blankName (saracardoso/Metabolic_Models): Biopterin metabolism
Organism: Homo sapiens
27 reactions and 12 genes.

- GTP + H2O => 6-[(1S,2R)-1,2-dihydroxy-3-triphosphooxypropyl]-7,8-dihydropterin + formate + H+ in the cytosol. MAR04160 (EC 3.5.4.16), encoded by GCH1. PMID 10727395.
- 6-[(1S,2R)-1,2-dihydroxy-3-triphosphooxypropyl]-7,8-dihydropterin => 6-pyruvoyltetrahydropterin + triphosphate in the cytosol. MAR04163 (EC 4.2.3.12), encoded by PTS. PMID 7493990.
- 6-pyruvoyltetrahydropterin + 2 H+ + 2 NADPH <=> 2 NADP+ + tetrahydrobiopterin in the cytosol. MAR04165 (EC 1.1.1.153), encoded by SPR.
- dihydrobiopterin + H+ + NADPH <=> NADP+ + tetrahydrobiopterin in the cytosol. MAR04523 (EC 1.5.1.34), encoded by QDPR. PMID 7317032.
- O2 + tetrahydrobiopterin + tryptophan => 5-hydroxy-L-tryptophan + dihydrobiopterin + H2O in the cytosol. L-Tryptophan, Tetrahydrobiopterin:Oxygen Oxidoreductase (5-Hydroxylating) (EC 1.14.16.4), encoded by TPH1 or TPH2.
- 5-methyl-THF + dihydrobiopterin => 5,10-methylene-THF + H+ + tetrahydrobiopterin in the cytosol. MAR08740, no gene assigned. Closed in the default model.
- 6-pyruvoyltetrahydropterin + H+ + NADPH => 6-lactoyl-5,6,7,8-tetrahydropterin + NADP+ in the cytosol. MAR04166 (EC 1.1.1.153, 1.1.1.220), encoded by SPR. PMID 1883349, 2511841. Closed in the default model.
- 6-lactoyl-5,6,7,8-tetrahydropterin + H+ + NADPH => NADP+ + tetrahydrobiopterin in the cytosol. MAR04167 (EC 1.1.1.153), encoded by SPR. PMID 1883349. Closed in the default model.
- 6-[(1S,2R)-1,2-dihydroxy-3-triphosphooxypropyl]-7,8-dihydropterin + 3 H2O => dihydroneopterin + 2 H+ + 3 Pi in the cytosol. MAR04816 (EC 3.1.3.1), encoded by ALPL or ALPP or ALPG or ALPI. PMID 1730777. Closed in the default model.
- 2,5-diamino-6-(5-triphosphoryl-3,4-trihydroxy-2-oxopentyl)-amino-4-oxopyrimidine <=> 6-[(1S,2R)-1,2-dihydroxy-3-triphosphooxypropyl]-7,8-dihydropterin + H2O in the cytosol. MAR04817 (EC 3.5.4.16), encoded by GCH1. PMID 10727395.
- 2,5-diaminopyrimidine nucleoside triphosphate + formate + H+ <=> formamidopyrimidine nucleoside triphosphate + H2O in the cytosol. MAR04833 (EC 3.5.4.16), encoded by GCH1. PMID 10727395.
- GTP + H2O => 6-[(1S,2R)-1,2-dihydroxy-3-triphosphooxypropyl]-7,8-dihydropterin + formate + H+ in the nucleus. MAR04162 (EC 3.5.4.16), encoded by GCH1. PMID 10727395.
- 2,5-diamino-6-(5-triphosphoryl-3,4-trihydroxy-2-oxopentyl)-amino-4-oxopyrimidine <=> 6-[(1S,2R)-1,2-dihydroxy-3-triphosphooxypropyl]-7,8-dihydropterin + H2O in the nucleus. MAR04818 (EC 3.5.4.16), encoded by GCH1. PMID 10727395.
- 6-[(1S,2R)-1,2-dihydroxy-3-triphosphooxypropyl]-7,8-dihydropterin => 6-pyruvoyltetrahydropterin + triphosphate in the nucleus. MAR08738 (EC 4.2.3.12), encoded by PTS.
- 6-pyruvoyltetrahydropterin + 2 H+ + 2 NADPH => 2 NADP+ + tetrahydrobiopterin in the nucleus. MAR08739 (EC 1.1.1.153), encoded by SPR.
- 2,5-diaminopyrimidine nucleoside triphosphate + formate + H+ <=> formamidopyrimidine nucleoside triphosphate + H2O in the nucleus. MAR04834 (EC 3.5.4.16), encoded by GCH1. PMID 10727395.
- GTP + H2O => formamidopyrimidine nucleoside triphosphate in the cytosol. MAR04169 (EC 3.5.4.16), encoded by GCH1. PMID 10727395.
- GTP + H2O => formamidopyrimidine nucleoside triphosphate in the nucleus. MAR04170 (EC 3.5.4.16), encoded by GCH1. PMID 10727395.
- 4alpha-hydroxytetrahydrobiopterin => H2O + O2-4a-cyclic-tetrahydrobiopterin in the cytosol. MAR04539 (EC 4.2.1.96), encoded by PCBD2 or PCBD1. PMID 10727395, 8921004, 10727395, 10727395, 10727395. Closed in the default model.
- O2-4a-cyclic-tetrahydrobiopterin => quinonoid dihydrobiopterin in the cytosol. MAR04541 (EC 4.2.1.96), encoded by PCBD2 or PCBD1. Closed in the default model.
- 4alpha-hydroxytetrahydrobiopterin <=> H2O + quinonoid dihydrobiopterin in the cytosol. MAR04543 (EC 4.2.1.96), encoded by PCBD2 or PCBD1. PMID 1988938, 1355046, 10727395.
- 4alpha-hydroxytetrahydrobiopterin => H2O + O2-4a-cyclic-tetrahydrobiopterin in the nucleus. MAR04540 (EC 4.2.1.96), encoded by PCBD2 or PCBD1. PMID 10727395, 8921004, 10727395, 10727395, 10727395. Closed in the default model.
- O2-4a-cyclic-tetrahydrobiopterin => quinonoid dihydrobiopterin in the nucleus. MAR04542 (EC 4.2.1.96), encoded by PCBD2 or PCBD1. PMID 8921004. Closed in the default model.
- 4alpha-hydroxytetrahydrobiopterin => H2O + quinonoid dihydrobiopterin in the nucleus. MAR04544 (EC 4.2.1.96), encoded by PCBD2 or PCBD1. PMID 1988938, 1355046, 10727395. Closed in the default model.
- 2,5-diamino-6-(5-triphosphoryl-3,4-trihydroxy-2-oxopentyl)-amino-4-oxopyrimidine <=> 2,5-diaminopyrimidine nucleoside triphosphate in the cytosol. MAR04835 (EC 3.5.4.16), encoded by GCH1. PMID 10727395.
- 2,5-diamino-6-(5-triphosphoryl-3,4-trihydroxy-2-oxopentyl)-amino-4-oxopyrimidine <=> 2,5-diaminopyrimidine nucleoside triphosphate in the nucleus. MAR04836 (EC 3.5.4.16), encoded by GCH1. PMID 10727395.
- 4alpha-hydroxytetrahydrobiopterin => dihydrobiopterin + H2O in the cytosol. MAR08538 (EC 4.2.1.96), encoded by PCBD2 or PCBD1. Closed in the default model.

Genes: GCH1, PTS, SPR, QDPR, PCBD2, PCBD1, ALPL, ALPP, ALPG, ALPI, TPH1, TPH2